HOT1A3_2OrMore_gapfill_model_SEED_model (wosnat/HOT1A3-model): Riboflavin metabolism
Organism: an organism or community that the file does not name
10 reactions and 7 genes.
The model file names no subsystems; reactions are grouped by the subsystem or pathway that their identifiers have in BiGG, VMH, KEGG or MetaCyc, so a group may be only a fragment of its pathway.

- D-Ribulose5-phosphate → Formate + H+ + 3-4-dihydroxy-2-butanone4-phosphate in the cytosol_0. D ribulose 5 phosphate formate lyase L 3 4 dihydroxybutan 2 one 4 phosphate forming (EC 4.1.99.12), encoded by ACZ81_RS13030.
- 4--1-D-Ribitylamino-5-aminouracil + 3-4-dihydroxy-2-butanone4-phosphate → 2 H2O + Phosphate + H+ + 6-7-Dimethyl-8--1-D-ribityllumazine in the cytosol_0. 5 amino 6 D ribitylaminouracil butanedionetransferase (EC 2.5.1.78), encoded by ACZ81_RS13025.
- H+ + 2 6-7-Dimethyl-8--1-D-ribityllumazine → Riboflavin + 4--1-D-Ribitylamino-5-aminouracil in the cytosol_0. 6 7 Dimethyl 8 1 D ribityllumazine 6 7 dimethyl 8 1 D ribityllumazine 2 3 butanediyltransferase (EC 2.5.1.9), encoded by ACZ81_RS13035.
- ATP + Riboflavin ⇌ ADP + FMN + H+ in the cytosol_0. ATP:riboflavin 5'-phosphotransferase (EC 2.7.1.26), encoded by ACZ81_RS13260.
- ATP + FMN → PPi + FAD in the cytosol_0. ATP:FMN adenylyltransferase (EC 2.7.7.2), encoded by ACZ81_RS13260.
- H2O + FMN → Phosphate + Riboflavin in the cytosol_0. Riboflavin-5-phosphate phosphohydrolase (acid optimum) (EC 3.1.3.-, 3.1.3.102, 3.1.3.2), encoded by ACZ81_RS00825.
- 3 H2O + GTP → PPi + Formate + 3 H+ + 2,5-Diamino-6-(5'-phosphoribosylamino)-4-pyrimidineone in the cytosol_0. GTP 7 8 8 9 dihydrolase diphosphate forming (EC 3.5.4.25), encoded by ACZ81_RS13030 or ACZ81_RS00760.
- H2O + H+ + 2,5-Diamino-6-(5'-phosphoribosylamino)-4-pyrimidineone → NH3 + 5-Amino-6--5-phosphoribosylaminouracil in the cytosol_0. 2 5 Diamino 6 hydroxy 4 5 phosphoribosylamino pyrimidine 2 aminohydrolase (EC 3.5.4.26), encoded by ACZ81_RS13040.
- NADP + 5-Amino-6--5-phosphoribitylaminouracil ⇌ NADPH + H+ + 5-Amino-6--5-phosphoribosylaminouracil in the cytosol_0. 5-amino-6-(5-phosphoribitylamino)uracil:NADP+ 1'-oxidoreductase (EC 1.1.1.193), encoded by ACZ81_RS13040.
- H2O + 5-Amino-6--5-phosphoribitylaminouracil → Phosphate + 4--1-D-Ribitylamino-5-aminouracil in the cytosol_0. pyrimidine phosphatase (EC 3.1.3.-, 3.1.3.104), encoded by ACZ81_RS00825.

Genes: ACZ81_RS13030, ACZ81_RS13260, ACZ81_RS00760, ACZ81_RS00825, ACZ81_RS13025, ACZ81_RS13035, ACZ81_RS13040